Porphyrin and chlorophyll metabolism in an organism or community that the file does not name
Subsystem of 2025-01-21-mbm-glucose-gf (C-CoMP-STC/GEM-mit1002), a genome-scale metabolic model of an organism or community that the file does not name. It holds 17 reactions and 7 genes.
The model file names no subsystems; reactions are grouped by the subsystem or pathway that their identifiers have in BiGG, VMH, KEGG or MetaCyc, so a group may be only a fragment of its pathway.

1. 5-aminolevulinate hydro-lyase (adding 5-aminolevulinate and cyclizing; porphobilinogen-forming) (rxn00029_c0), EC 4.2.1.24
   2 5-Aminolevulinate → 2 H2O + H+ + Porphobilinogen  (cytosol)
   Genes: 496_gene

2. porphobilinogen:(4-[2-carboxyethyl]-3-[carboxymethyl]pyrrol-2-yl)methyltransferase (hydrolysing) (rxn00060_c0), EC 4.3.1.8, 2.5.1.61
   H2O + 4 Porphobilinogen → Hydroxymethylbilane + 4 NH3  (cytosol)

3. Hydroxymethylbilane hydro-lyase(cyclizing) (rxn02264_c0), EC 4.2.1.75
   Hydroxymethylbilane → H2O + UroporphyrinogenIII  (cytosol)

4. Uroporphyrinogen-III carboxy-lyase (rxn02288_c0), EC 4.1.1.37
   4 H+ + UroporphyrinogenIII → 4 CO2 + CoproporphyrinogenIII  (cytosol)

5. coproporphyrinogen-III:S-adenosyl-L-methionine oxidoreductase(decarboxylating) (rxn04704_c0), EC 1.3.98.3, 1.3.99.22
   2 S-Adenosyl-L-methionine + CoproporphyrinogenIII → 2 CO2 + 2 L-Methionine + ProtoporphyrinogenIX + 2 5'-Deoxyadenosine  (cytosol)
   Genes: 2239_gene

6. Protoporphyrinogen-IX:oxygen oxidoreductase (rxn02304_c0), EC 1.3.3.4
   3 O2 + 2 ProtoporphyrinogenIX → 2 Protoporphyrin + 6 H2O  (cytosol)

7. protoheme ferro-lyase (protoporphyrin-forming) (rxn00224_c0), EC 4.99.1.1
   Protoporphyrin + Fe2+ → Heme + 2 H+  (cytosol)

8. Coproporphyrinogen:oxygen oxidoreductase(decarboxylating) (rxn02303_c0), EC 1.3.3.3
   O2 + 2 H+ + CoproporphyrinogenIII → 2 H2O + 2 CO2 + ProtoporphyrinogenIX  (cytosol)
   Genes: 25_gene

9. S-Adenosyl-L-methionine:uroporphyrin-III C-methyltransferase (rxn02774_c0), EC 1.3.1.76
   NAD + Precorrin 2 ⇌ NADH + 2 H+ + Sirohydrochlorin  (cytosol)
   Genes: 682_gene

10. S-Adenosyl-L-methionine:uroporphyrin-III C-methyltransferase (rxn02056_c0), EC 4.99.1.4
   2 H+ + Siroheme ⇌ Sirohydrochlorin + Fe2+  (cytosol)
   Genes: 682_gene

11. Fe(II):oxygen oxidoreductase (rxn00056_c0), EC 1.16.3.1
   O2 + 4 H+ + 4 Fe2+ → 2 H2O + 4 fe3  (cytosol)
   Genes: 2046_gene and 2047_gene and 2048_gene

12. ATP:cobinamide Cobeta-adenosyltransferase (rxn05029_c0), EC 2.5.1.17
   ATP + H+ + Cobinamide → Triphosphate + Adenosyl cobinamide  (cytosol)

13. Adenosyl cobinamide kinase (rxn03536_c0), EC 2.7.1.156
   Adenosyl cobinamide + ATP → Adenosyl cobinamide phosphate + ADP + H+  (cytosol)

14. Adenosyl cobinamide phosphate guanyltransferase (rxn03537_c0), EC 2.7.7.62
   GTP + Adenosyl cobinamide phosphate → Adenosylcobinamide-GDP + PPi + H+  (cytosol)

15. Adenosylcobalamin 5'-phosphate synthase (rxn03538_c0), EC 2.7.8.26
   alpha-Ribazole + Adenosylcobinamide-GDP → H+ + GMP + Calomide  (cytosol)

16. Nicotinate-nucleotide:dimethylbenzimidazole phospho-D-ribosyltransferase (rxn02897_c0), EC 2.4.2.21
   Nicotinate ribonucleotide + Dimethylbenzimidazole → H+ + Niacin + alpha-Ribazole 5'-phosphate  (cytosol)

17. alpha-ribazole 5-phosphate phosphatase (rxn03150_c0), EC 3.1.3.73
   alpha-Ribazole 5'-phosphate + H2O → alpha-Ribazole + Phosphate  (cytosol)